Methane metabolism in [Clostridium] sp. 2789STDY5608884 (metagenomic species pangenome msp_0373)
Subsystem of Gut microbiome atlas model msp_0373, a genome-scale metabolic model of [Clostridium] sp. 2789STDY5608884 (metagenomic species pangenome msp_0373). It holds 7 reactions.
The model file names no subsystems; reactions are grouped by the subsystem or pathway that their identifiers have in BiGG, VMH, KEGG or MetaCyc, so a group may be only a fragment of its pathway.

1. Hydrogen:(acceptor) oxidoreductase (rxn06299), EC 1.12.98.1
   Coenzyme F420 + H2 => Reduced coenzyme F420  (cytosol)

2. rxn07849, EC 1.2.99.5
   H2O + Formylmethanofuran <=> Formate + Methanofuran  (cytosol)

3. rxn11858, EC 4.1.3.-
   H2O + Acetyl-CoA + 2-Oxoadipate => CoA + H+ + (R)-(homo)2citrate  (cytosol)

4. rxn11859, EC 4.1.3.-
   H2O + Acetyl-CoA + 2-Oxopimelate => CoA + H+ + (R)-(homo)3citrate  (cytosol)

5. ATP:D-fructose-6-phosphate 1-phosphotransferase (rxn00545), EC 2.7.1.11
   ATP + D-fructose-6-phosphate => ADP + D-fructose-1,6-bisphosphate  (cytosol)

6. D-Fructose-1,6-bisphosphate 1-phosphohydrolase (rxn00549), EC 3.1.3.11
   H2O + D-fructose-1,6-bisphosphate => Phosphate + H+ + D-fructose-6-phosphate  (cytosol)

7. D-Fructose-1,6-bisphosphate D-glyceraldehyde-3-phosphate-lyase (rxn00786), EC 4.1.2.13
   D-fructose-1,6-bisphosphate <=> Glycerone-phosphate + Glyceraldehyde3-phosphate  (cytosol)